ATLASmodel_new (apachecolab/GEM-Generation-Pipeline): Reactions with no subsystem (part 410 of 453)
Organism: an organism or community that the file does not name
133845 reactions.

119733. R114431
   Ascorbate + 6-Sulfo-alpha-D-glucosyl-1,6-alpha-D-glucosyl-1,6-alpha-D-glucosyl-1,3-1-O-alkyl-2-O-acylglycerol <=> Ascorbate 2-sulfate + alpha-D-Glucosyl-1,6-alpha-D-glucosyl-1,6-alpha-D-glucosyl-1,3-1-O-alkyl-2-O-acylglycerol

119734. R114436
   Ascorbate + Prebetanin <=> Ascorbate 2-sulfate + Betanin

119735. R114437
   Ascorbate + Estradiol-17beta 3-sulfate <=> Estradiol-17beta + Ascorbate 2-sulfate

119736. R114438
   Ascorbate + 2-Methoxyestrone 3-sulfate <=> Ascorbate 2-sulfate + 2-Methoxyestrone

119737. R114439
   Ascorbate + 2-Methoxyestradiol-17beta 3-sulfate <=> Ascorbate 2-sulfate + 2-Methoxy-17beta-estradiol

119738. R114443
   Ascorbate + 5-Methyl-3-isoxazolyl sulfate <=> Ascorbate 2-sulfate + Hymexazol

119739. R114444
   Ascorbate + SDS <=> 1-Dodecanol + Ascorbate 2-sulfate

119740. R114037
   AMP + SDS <=> Adenylyl sulfate + 1-Dodecanol

119741. R114120
   D-Galactose 6-sulfate + 1-Dodecanol <=> D-Glucose + SDS

119742. R114114
   D-Galactose 6-sulfate + 2-Methoxyestrone <=> D-Glucose + 2-Methoxyestrone 3-sulfate

119743. R114115
   D-Galactose 6-sulfate + 2-Methoxy-17beta-estradiol <=> D-Glucose + 2-Methoxyestradiol-17beta 3-sulfate

119744. R114119
   D-Galactose 6-sulfate + Hymexazol <=> D-Glucose + 5-Methyl-3-isoxazolyl sulfate

119745. R114121
   D-Glucose + 17beta-Estradiol 3-sulfate-17-(beta-D-glucuronide) <=> D-Galactose 6-sulfate + 17beta-Estradiol 17-(beta-D-glucuronide)

119746. R114038
   AMP + 17beta-Estradiol 3-sulfate-17-(beta-D-glucuronide) <=> Adenylyl sulfate + 17beta-Estradiol 17-(beta-D-glucuronide)

119747. R114036
   AMP + 5-Methyl-3-isoxazolyl sulfate <=> Adenylyl sulfate + Hymexazol

119748. R114040
   AMP + [Heparan sulfate]-glucosamine 3-sulfate <=> Adenylyl sulfate + Heparan sulfate alpha-D-glucosaminide

119749. R114041
   AMP + 4-Methylumbelliferone sulfate <=> Adenylyl sulfate + 4-Methylumbelliferone

119750. R114042
   AMP + E3040 sulfate <=> Adenylyl sulfate + E3040

119751. R114043
   AMP + Epithienamycin E <=> Adenylyl sulfate + Epithienamycin B

119752. R114126
   D-Galactose 6-sulfate + Epithienamycin B <=> D-Glucose + Epithienamycin E

119753. R114123
   D-Glucose + [Heparan sulfate]-glucosamine 3-sulfate <=> D-Galactose 6-sulfate + Heparan sulfate alpha-D-glucosaminide

119754. R41696
   S-Acetyldihydrolipoamide + Heparan sulfate alpha-D-glucosaminide <=> Dihydrolipoamide + Heparan sulfate N-acetyl-alpha-D-glucosaminide

119755. R130115
   H2O + Heparan sulfate N-acetyl-alpha-D-glucosaminide <=> Acetate + Heparan sulfate alpha-D-glucosaminide

119756. R129438
   H2O + Thioacetate <=> Acetate + Hydrogen sulfide

119757. R129422
   Methanol + Hydrogen sulfide <=> H2O + Methanethiol

119758. R127351
   3-Phospho-D-glycerate + Methanethiol <=> H2O + S-Methyl-3-phospho-1-thio-D-glycerate

119759. R111932
   Cytidine 2'-phosphate + S-Methyl-1-thio-D-glycerate <=> Cytidine + S-Methyl-3-phospho-1-thio-D-glycerate

119760. R112043
   N-Glycolyl-D-glucosamine + S-Methyl-3-phospho-1-thio-D-glycerate <=> S-Methyl-1-thio-D-glycerate + N-Glycolyl-D-mannosamine 6-phosphate

119761. R112290
   Shikimate 3-phosphate + S-Methyl-1-thio-D-glycerate <=> Shikimate + S-Methyl-3-phospho-1-thio-D-glycerate

119762. R112561
   1-Alkyl-2-acylglycerol + S-Methyl-3-phospho-1-thio-D-glycerate <=> S-Methyl-1-thio-D-glycerate + 2-Acyl-1-alkyl-sn-glycero-3-phosphate

119763. R112753
   2-Carboxy-D-arabinitol + S-Methyl-3-phospho-1-thio-D-glycerate <=> S-Methyl-1-thio-D-glycerate + 2-Carboxy-D-arabinitol 1-phosphate

119764. R113005
   ADPribose 2'-phosphate + S-Methyl-1-thio-D-glycerate <=> ADP-ribose + S-Methyl-3-phospho-1-thio-D-glycerate

119765. R112999
   ADPribose 2'-phosphate + 3'-Phosphopolynucleotide <=> 3'-Phosphooligonucleotide + ADP-ribose

119766. R113689
   Nucleoside 2'-phosphate + 3'-Phosphopolynucleotide <=> 3'-Phosphooligonucleotide + Nucleoside

119767. R127545
   H2O + 3'-Phosphooligonucleotide <=> Orthophosphate + 3'-Phosphopolynucleotide

119768. R110488
   Deoxynucleoside + 3'-Phosphopolynucleotide <=> tRNA + Deoxyribonucleotide

119769. R110481
   Deoxynucleoside + (6S)-6beta-Hydroxy-1,4,5,6-tetrahydronicotinamide-adenine dinucleotide phosphate <=> Deoxyribonucleotide + (6S)-6beta-Hydroxy-1,4,5,6-tetrahydronicotinamide-adenine dinucleotide

119770. R112018
   N-Glycolyl-D-glucosamine + (6S)-6beta-Hydroxy-1,4,5,6-tetrahydronicotinamide-adenine dinucleotide phosphate <=> N-Glycolyl-D-mannosamine 6-phosphate + (6S)-6beta-Hydroxy-1,4,5,6-tetrahydronicotinamide-adenine dinucleotide

119771. R112011
   N-Glycolyl-D-glucosamine + 1-(5-Phosphoribosyl)imidazole-4-acetate <=> N-Glycolyl-D-mannosamine 6-phosphate + (1-Ribosylimidazole)-4-acetate

119772. R112016
   N-Glycolyl-D-glucosamine + Shikimate 3-phosphate <=> Shikimate + N-Glycolyl-D-mannosamine 6-phosphate

119773. R112019
   N-Glycolyl-D-glucosamine + 2,3,2'3'-Tetrakis(3-hydroxytetradecanoyl)-D-glucosaminyl-1,6-beta-D-glucosamine 1,4'-bisphosphate <=> N-Glycolyl-D-mannosamine 6-phosphate + Lipid A disaccharide

119774. R112023
   N-Glycolyl-D-glucosamine + Nucleoside 2'-phosphate <=> Nucleoside + N-Glycolyl-D-mannosamine 6-phosphate

119775. R112025
   N-Glycolyl-D-glucosamine + 3'-Phosphopolynucleotide <=> tRNA + N-Glycolyl-D-mannosamine 6-phosphate

119776. R112026
   N-Glycolyl-D-glucosamine + Deoxy-5-methylcytidylate <=> 5-Methyl-2'-deoxycytidine + N-Glycolyl-D-mannosamine 6-phosphate

119777. R111929
   Cytidine 2'-phosphate + 5-Methyl-2'-deoxycytidine <=> Cytidine + Deoxy-5-methylcytidylate

119778. R112287
   Shikimate 3-phosphate + 5-Methyl-2'-deoxycytidine <=> Shikimate + Deoxy-5-methylcytidylate

119779. R112538
   1-Alkyl-2-acylglycerol + Deoxy-5-methylcytidylate <=> 5-Methyl-2'-deoxycytidine + 2-Acyl-1-alkyl-sn-glycero-3-phosphate

119780. R112728
   2-Carboxy-D-arabinitol + Deoxy-5-methylcytidylate <=> 5-Methyl-2'-deoxycytidine + 2-Carboxy-D-arabinitol 1-phosphate

119781. R113002
   ADPribose 2'-phosphate + 5-Methyl-2'-deoxycytidine <=> ADP-ribose + Deoxy-5-methylcytidylate

119782. R113717
   AMP + 5-Methyldeoxycytidine diphosphate <=> Deoxy-5-methylcytidylate + Adenosine 2',5'-bisphosphate

119783. R113807
   tRNA + 5-Methyldeoxycytidine diphosphate <=> 3'-Phosphopolynucleotide + Deoxy-5-methylcytidylate

119784. R112112
   Nicotinamide-beta-riboside + 3'-Phosphopolynucleotide <=> tRNA + Nicotinamide D-ribonucleotide

119785. R112098
   Nicotinamide-beta-riboside + N-Acetyl-D-glucosamine 1,6-bisphosphate <=> N-Acetyl-D-glucosamine 6-phosphate + Nicotinamide D-ribonucleotide

119786. R112511
   1-Alkyl-2-acylglycerol + N-Acetyl-D-glucosamine 1,6-bisphosphate <=> N-Acetyl-D-glucosamine 6-phosphate + 2-Acyl-1-alkyl-sn-glycero-3-phosphate

119787. R112705
   2-Carboxy-D-arabinitol + N-Acetyl-D-glucosamine 1,6-bisphosphate <=> N-Acetyl-D-glucosamine 6-phosphate + 2-Carboxy-D-arabinitol 1-phosphate

119788. R112706
   2-Carboxy-D-arabinitol + N-Acetyl-D-glucosamine 1,6-bisphosphate <=> 2-Carboxy-D-arabinitol 1-phosphate + N-Acetyl-D-glucosamine 1-phosphate

119789. R112707
   2-Carboxy-D-arabinitol + 1-(5-Phosphoribosyl)imidazole-4-acetate <=> 2-Carboxy-D-arabinitol 1-phosphate + (1-Ribosylimidazole)-4-acetate

119790. R112710
   2-Carboxy-D-arabinitol + N-Glycolyl-D-mannosamine 6-phosphate <=> N-Glycolyl-D-glucosamine + 2-Carboxy-D-arabinitol 1-phosphate

119791. R112030
   N-Glycolyl-D-glucosamine + Streptomycin 3''-phosphate <=> Streptomycin + N-Glycolyl-D-mannosamine 6-phosphate

119792. R112036
   N-Glycolyl-D-glucosamine + Adenosine 2',5'-bisphosphate <=> AMP + N-Glycolyl-D-mannosamine 6-phosphate

119793. R112037
   N-Glycolyl-D-glucosamine + 5-Fluorodeoxyuridine monophosphate <=> N-Glycolyl-D-mannosamine 6-phosphate + 5-Fluorodeoxyuridine

119794. R112042
   N-Glycolyl-D-glucosamine + Dihydrostreptomycin 3''-phosphate <=> Dihydrostreptomycin + N-Glycolyl-D-mannosamine 6-phosphate

119795. R112046
   N-Glycolyl-D-glucosamine + Dihydroneopterin phosphate <=> N-Glycolyl-D-mannosamine 6-phosphate + 2-Amino-4-hydroxy-6-(D-erythro-1,2,3-trihydroxypropyl)-7,8-dihydropteridine

119796. R112049
   N-Glycolyl-D-glucosamine + 1-Phosphatidyl-D-myo-inositol 4,5-bisphosphate <=> N-Glycolyl-D-mannosamine 6-phosphate + 1-Phosphatidyl-1D-myo-inositol 3-phosphate

119797. R112050
   N-Glycolyl-D-glucosamine + 2-(alpha-D-Galactosyl)-sn-glycerol 3-phosphate <=> N-Glycolyl-D-mannosamine 6-phosphate + 2-(beta-D-Glucosyl)-sn-glycerol

119798. R112052
   N-Glycolyl-D-glucosamine + 3'-Deoxydihydrostreptomycin 6,3''-bis-phosphate <=> N-Glycolyl-D-mannosamine 6-phosphate + 3'-Deoxydihydrostreptomycin 3''-phosphate

119799. R112055
   N-Glycolyl-D-glucosamine + 1-(5'-Phosphoribosyl)-5-amino-4-imidazolecarboxamide <=> N-Glycolyl-D-mannosamine 6-phosphate + Acadesine

119800. R112056
   N-Glycolyl-D-glucosamine + alpha-D-Galactosyl-(1,1')-sn-glycerol 3-phosphate <=> N-Glycolyl-D-mannosamine 6-phosphate + 3-beta-D-Galactosyl-sn-glycerol

119801. R112057
   N-Glycolyl-D-glucosamine + N1-(5-Phospho-alpha-D-ribosyl)-5,6-dimethylbenzimidazole <=> N-Glycolyl-D-mannosamine 6-phosphate + alpha-Ribazole

119802. R112060
   N-Glycolyl-D-glucosamine + 3'-Phosphoadenylylselenate <=> N-Glycolyl-D-mannosamine 6-phosphate + Adenylylselenate

119803. R112061
   N-Glycolyl-D-glucosamine + 3'-CMP <=> Cytidine + N-Glycolyl-D-mannosamine 6-phosphate

119804. R112062
   N-Glycolyl-D-glucosamine + N-Acetyl-O-demethylpuromycin-5'-phosphate <=> N-Glycolyl-D-mannosamine 6-phosphate + N-Acetyl-O-demethylpuromycin

119805. R112063
   N-Glycolyl-D-glucosamine + Phosphatidylinositol-3,4,5-trisphosphate <=> N-Glycolyl-D-mannosamine 6-phosphate + 1-Phosphatidyl-D-myo-inositol 4,5-bisphosphate

119806. R112064
   N-Glycolyl-D-glucosamine + Phosphatidylinositol-3,4,5-trisphosphate <=> N-Glycolyl-D-mannosamine 6-phosphate + 1-Phosphatidyl-1D-myo-inositol 3,5-bisphosphate

119807. R112065
   N-Glycolyl-D-glucosamine + O-Phospho-4-hydroxy-L-threonine <=> N-Glycolyl-D-mannosamine 6-phosphate + 4-Hydroxy-L-threonine

119808. R112066
   N-Glycolyl-D-glucosamine + Arbutin 6-phosphate <=> N-Glycolyl-D-mannosamine 6-phosphate + Arbutin

119809. R112067
   N-Glycolyl-D-glucosamine + Guanosine 3'-phosphate <=> Guanosine + N-Glycolyl-D-mannosamine 6-phosphate

119810. R112068
   N-Glycolyl-D-glucosamine + 2'-Deoxyinosine 5'-phosphate <=> N-Glycolyl-D-mannosamine 6-phosphate + Deoxyinosine

119811. R112069
   N-Glycolyl-D-glucosamine + 2-Deoxy-5-keto-D-gluconic acid 6-phosphate <=> N-Glycolyl-D-mannosamine 6-phosphate + 2-Deoxy-5-keto-D-gluconic acid

119812. R112070
   N-Glycolyl-D-glucosamine + Adenosyl cobinamide phosphate <=> N-Glycolyl-D-mannosamine 6-phosphate + Adenosyl cobinamide

119813. R112071
   N-Glycolyl-D-glucosamine + Clitidine 5'-phosphate <=> N-Glycolyl-D-mannosamine 6-phosphate + Clitidine

119814. R111905
   Cytidine 2'-phosphate + Clitidine <=> Cytidine + Clitidine 5'-phosphate

119815. R110514
   Deoxynucleoside + 3'-CMP <=> Cytidine + Deoxyribonucleotide

119816. R111922
   Cytidine 2'-phosphate + beta-D-Fructose 2-phosphate <=> Cytidine + beta-D-Fructose 2,6-bisphosphate

119817. R111931
   Cytidine 2'-phosphate + Deoxynucleoside diphosphate <=> Cytidine + Deoxynucleoside triphosphate

119818. R111934
   Cytidine 2'-phosphate + N-Acetyl-D-glucosamine 1-phosphate <=> Cytidine + N-Acetyl-D-glucosamine 1,6-bisphosphate

119819. R112292
   Shikimate 3-phosphate + N-Acetyl-D-glucosamine 1-phosphate <=> Shikimate + N-Acetyl-D-glucosamine 1,6-bisphosphate

119820. R112512
   1-Alkyl-2-acylglycerol + N-Acetyl-D-glucosamine 1,6-bisphosphate <=> N-Acetyl-D-glucosamine 1-phosphate + 2-Acyl-1-alkyl-sn-glycero-3-phosphate

119821. R113007
   ADPribose 2'-phosphate + N-Acetyl-D-glucosamine 1-phosphate <=> ADP-ribose + N-Acetyl-D-glucosamine 1,6-bisphosphate

119822. R113004
   ADPribose 2'-phosphate + Deoxynucleoside diphosphate <=> ADP-ribose + Deoxynucleoside triphosphate

119823. R113008
   ADPribose 2'-phosphate + 5-Hydroxymethyldeoxycytidylate <=> ADP-ribose + 2'-Deoxy-5-hydroxymethylcytidine-5'-diphosphate

119824. R113011
   ADPribose 2'-phosphate + (1-Ribosylimidazole)-4-acetate <=> ADP-ribose + 1-(5-Phosphoribosyl)imidazole-4-acetate

119825. R113012
   ADPribose 2'-phosphate + 4-Amino-2-methyl-5-phosphomethylpyrimidine <=> ADP-ribose + 2-Methyl-4-amino-5-hydroxymethylpyrimidine diphosphate

119826. R113014
   ADPribose 2'-phosphate + Acadesine <=> ADP-ribose + 1-(5'-Phosphoribosyl)-5-amino-4-imidazolecarboxamide

119827. R113016
   ADPribose 2'-phosphate + Calcium gluconate <=> D-Gluconic acid + ADP-ribose + 6-Phospho-D-gluconate

119828. R111723
   L-Fucose 1-phosphate + Calcium gluconate <=> D-Gluconic acid + 6-Phospho-D-gluconate + L-Rhamnose

119829. R111757
   L-Fucose 1-phosphate + Copper gluconate <=> D-Gluconic acid + 6-Phospho-D-gluconate + L-Rhamnose

119830. R111758
   L-Fucose 1-phosphate + Ferric gluconate <=> 2 D-Gluconic acid + 6-Phospho-D-gluconate + L-Rhamnose

119831. R111886
   Uridine 2'-phosphate + Copper gluconate <=> D-Gluconic acid + Uridine + 6-Phospho-D-gluconate

119832. R111887
   Uridine 2'-phosphate + Ferric gluconate <=> 2 D-Gluconic acid + Uridine + 6-Phospho-D-gluconate

119833. R111943
   Cytidine 2'-phosphate + Calcium gluconate <=> D-Gluconic acid + 6-Phospho-D-gluconate + Cytidine

119834. R111977
   Cytidine 2'-phosphate + Copper gluconate <=> D-Gluconic acid + 6-Phospho-D-gluconate + Cytidine

119835. R111978
   Cytidine 2'-phosphate + Ferric gluconate <=> 2 D-Gluconic acid + 6-Phospho-D-gluconate + Cytidine

119836. R112301
   Shikimate 3-phosphate + Calcium gluconate <=> D-Gluconic acid + 6-Phospho-D-gluconate + Shikimate

119837. R112335
   Shikimate 3-phosphate + Copper gluconate <=> D-Gluconic acid + 6-Phospho-D-gluconate + Shikimate

119838. R112336
   Shikimate 3-phosphate + Ferric gluconate <=> 2 D-Gluconic acid + 6-Phospho-D-gluconate + Shikimate

119839. R113051
   ADPribose 2'-phosphate + Copper gluconate <=> D-Gluconic acid + ADP-ribose + 6-Phospho-D-gluconate

119840. R113052
   ADPribose 2'-phosphate + Ferric gluconate <=> 2 D-Gluconic acid + ADP-ribose + 6-Phospho-D-gluconate

119841. R113589
   7''-O-Phosphohygromycin + Copper gluconate <=> D-Gluconic acid + 6-Phospho-D-gluconate + Destomysin

119842. R113583
   7''-O-Phosphohygromycin + Betamethasone <=> Destomysin + Dexamethasone sodium phosphate

119843. R113584
   7''-O-Phosphohygromycin + Trichloroethanol <=> Destomysin + Triclofos

119844. R113585
   7''-O-Phosphohygromycin + 1-Diphosinositol pentakisphosphate <=> Destomysin + 1D-myo-Inositol 1,5-bis(diphosphate) 2,3,4,6-tetrakisphosphate

119845. R113586
   7''-O-Phosphohygromycin + 2'-Deoxy-5-hydroxymethylcytidine-5'-diphosphate <=> Destomysin + 2'-Deoxy-5-hydroxymethylcytidine-5'-triphosphate

119846. R113587
   7''-O-Phosphohygromycin + Valiolone <=> Destomysin + 2-epi-5-epi-Valiolone 7-phosphate

119847. R113588
   7''-O-Phosphohygromycin + Calcium pantothenate <=> Pantothenate + Destomysin + D-4'-Phosphopantothenate

119848. R113590
   7''-O-Phosphohygromycin + Ferric gluconate <=> 2 D-Gluconic acid + 6-Phospho-D-gluconate + Destomysin

119849. R127495
   Orthophosphate + Destomysin <=> H2O + 4-O-Phosphohygromycin B

119850. R127914
   Orthophosphate + Destomysin <=> H2O + 7''-O-Phosphohygromycin

119851. R113649
   Erythrulose 1-phosphate + Calcium gluconate <=> D-Gluconic acid + 6-Phospho-D-gluconate + D-Erythrulose

119852. R113645
   Erythrulose 1-phosphate + 5-(2-Hydroxyethyl)-4-methylthiazole <=> D-Erythrulose + 4-Methyl-5-(2-phosphoethyl)thiazole

119853. R113646
   Erythrulose 1-phosphate + 4-Amino-2-methyl-5-phosphomethylpyrimidine <=> D-Erythrulose + 2-Methyl-4-amino-5-hydroxymethylpyrimidine diphosphate

119854. R113650
   Erythrulose 1-phosphate + Tricalcium phosphate <=> Orthophosphate + Diphosphate + D-Erythrulose

119855. R113651
   Erythrulose 1-phosphate + Hydroxyacetone <=> D-Erythrulose + Hydroxyacetone phosphate

119856. R113653
   Erythrulose 1-phosphate + Betamethasone <=> D-Erythrulose + Dexamethasone sodium phosphate

119857. R113654
   Erythrulose 1-phosphate + Trichloroethanol <=> D-Erythrulose + Triclofos

119858. R113655
   Erythrulose 1-phosphate + 1-Diphosinositol pentakisphosphate <=> D-Erythrulose + 1D-myo-Inositol 1,5-bis(diphosphate) 2,3,4,6-tetrakisphosphate

119859. R113656
   Erythrulose 1-phosphate + 2'-Deoxy-5-hydroxymethylcytidine-5'-diphosphate <=> D-Erythrulose + 2'-Deoxy-5-hydroxymethylcytidine-5'-triphosphate

119860. R113657
   Erythrulose 1-phosphate + Valiolone <=> D-Erythrulose + 2-epi-5-epi-Valiolone 7-phosphate

119861. R127466
   Orthophosphate + Valiolone <=> H2O + 2-epi-5-epi-Valiolone 7-phosphate

119862. R133070
   Sedoheptulose 1,7-bisphosphate <=> Orthophosphate + 2-epi-5-epi-Valiolone 7-phosphate

119863. R113658
   Erythrulose 1-phosphate + Calcium pantothenate <=> Pantothenate + D-Erythrulose + D-4'-Phosphopantothenate

119864. R113659
   Erythrulose 1-phosphate + Copper gluconate <=> D-Gluconic acid + 6-Phospho-D-gluconate + D-Erythrulose

119865. R113660
   Erythrulose 1-phosphate + Ferric gluconate <=> 2 D-Gluconic acid + 6-Phospho-D-gluconate + D-Erythrulose

119866. R127907
   Orthophosphate + D-Erythrulose <=> H2O + D-Erythrulose 4-phosphate

119867. R131889
   Formaldehyde + D-Glyceraldehyde 3-phosphate <=> D-Erythrulose 4-phosphate

119868. R133387
   D-Erythrose 4-phosphate <=> D-Erythrulose 4-phosphate

119869. R127916
   Orthophosphate + D-Erythrulose <=> H2O + Erythrulose 1-phosphate

119870. R131876
   Formaldehyde + D-Glyceraldehyde <=> D-Erythrulose

119871. R131877
   2 Glycolaldehyde <=> D-Erythrulose

119872. R131959
   D-Erythrulose <=> Formaldehyde + Glycerone

119873. R114885
   Glycerone sulfate + 5alpha-Cyprinol <=> Glycerone + 5beta-Cyprinolsulfate

119874. R114886
   Glycerone + 6-Sulfo-alpha-D-glucosyl-1,6-alpha-D-glucosyl-1,6-alpha-D-glucosyl-1,3-1-O-alkyl-2-O-acylglycerol <=> Glycerone sulfate + alpha-D-Glucosyl-1,6-alpha-D-glucosyl-1,6-alpha-D-glucosyl-1,3-1-O-alkyl-2-O-acylglycerol

119875. R114887
   Glycerone + S-Sulfo-L-cysteine <=> L-Cysteine + Glycerone sulfate

119876. R114888
   Glycerone + Benzenamine sulfate <=> Aniline + Glycerone sulfate

119877. R114891
   Glycerone + Prebetanin <=> Glycerone sulfate + Betanin

119878. R114892
   Glycerone + Estradiol-17beta 3-sulfate <=> Estradiol-17beta + Glycerone sulfate

119879. R114893
   Glycerone + 2-Methoxyestrone 3-sulfate <=> Glycerone sulfate + 2-Methoxyestrone

119880. R114894
   Glycerone + 2-Methoxyestradiol-17beta 3-sulfate <=> Glycerone sulfate + 2-Methoxy-17beta-estradiol

119881. R114898
   Glycerone + 5-Methyl-3-isoxazolyl sulfate <=> Glycerone sulfate + Hymexazol

119882. R114899
   1-Dodecanol + Glycerone sulfate <=> Glycerone + SDS

119883. R114900
   Glycerone + 17beta-Estradiol 3-sulfate-17-(beta-D-glucuronide) <=> Glycerone sulfate + 17beta-Estradiol 17-(beta-D-glucuronide)

119884. R114901
   Glycerone sulfate + Glycolithocholate <=> Glycerone + Sulfoglycolithocholate

119885. R114902
   Glycerone + [Heparan sulfate]-glucosamine 3-sulfate <=> Glycerone sulfate + Heparan sulfate alpha-D-glucosaminide

119886. R114903
   Glycerone sulfate + 4-Methylumbelliferone <=> Glycerone + 4-Methylumbelliferone sulfate

119887. R114904
   Glycerone + E3040 sulfate <=> Glycerone sulfate + E3040

119888. R114905
   Glycerone sulfate + Epithienamycin B <=> Glycerone + Epithienamycin E

119889. R116733
   Glycerone sulfate + 2-Hydroxyamino-1-methyl-6-phenylimidazo[4,5-b]pyridine <=> Glycerone + N-Sulfonyloxy-PhIP

119890. R115891
   Choline sulfate + 2-Hydroxyamino-1-methyl-6-phenylimidazo[4,5-b]pyridine <=> Choline + N-Sulfonyloxy-PhIP

119891. R114486
   Choline + Glucotropaeolin <=> Choline sulfate + Desulfoglucotropeolin

119892. R114493
   Choline + Cortisol 21-sulfate <=> Cortisol + Choline sulfate

119893. R33957
   Cortisol + Hydroxyprogesterone caproate <=> 17alpha-Hydroxyprogesterone + Hydrocortisone caproate

119894. R35412
   17alpha-Hydroxyprogesterone + O-Hexanoyl-adnosine monophosphate <=> AMP + Hydroxyprogesterone caproate

119895. R126971
   H2O + Hydroxyprogesterone caproate <=> 17alpha-Hydroxyprogesterone + Hexanoic acid

119896. R122971
   (R)-3-Hydroxybutanoate + Hexanoyl-[acp] <=> Hexanoic acid + (3R)-3-Hydroxybutanoyl-[acyl-carrier protein]

119897. R123053
   4-Trimethylammoniobutanoate + Hexanoyl-CoA <=> Hexanoic acid + 4-Trimethylammoniobutanoyl-CoA

119898. R123128
   3-Hydroxy-2-methylpropanoate + Hexanoyl-CoA <=> Hexanoic acid + 3-Hydroxy-2-methylpropanoyl-CoA

119899. R123158
   (3R)-3-Hydroxyacyl-[acyl-carrier protein] + Hexanoic acid <=> 3-Hydroxymonocarboxylic acid + Hexanoyl-[acp]

119900. R121569
   (3S)-3-Hydroxyacyl-CoA + Tetracosanoic acid <=> 3-Hydroxymonocarboxylic acid + Tetracosanoyl-CoA

119901. R121403
   2,3-Dehydroacyl-CoA + Tetracosanoic acid <=> 2,3-Ene acid + Tetracosanoyl-CoA

119902. R121486
   2-Methylpropanoate + Tetracosanoyl-CoA <=> 2-Methylpropanoyl-CoA + Tetracosanoic acid

119903. R121462
   2-Methylpropanoate + Malonamoyl-CoA <=> 2-Methylpropanoyl-CoA + Monoamide of dicarboxylate

119904. R120948
   Glutarate + Malonamoyl-CoA <=> Glutaryl-CoA + Monoamide of dicarboxylate

119905. R121046
   Itaconate + Malonamoyl-CoA <=> Itaconyl-CoA + Monoamide of dicarboxylate

119906. R121108
   Oleoyl-CoA + Monoamide of dicarboxylate <=> (9Z)-Octadecenoic acid + Malonamoyl-CoA

119907. R121289
   Malonamoyl-CoA + Phenylacetic acid <=> Phenylacetyl-CoA + Monoamide of dicarboxylate

119908. R121378
   2,3-Dehydroacyl-CoA + Monoamide of dicarboxylate <=> Malonamoyl-CoA + 2,3-Ene acid

119909. R121658
   4-Hydroxyphenylacetate + Malonamoyl-CoA <=> Monoamide of dicarboxylate + 4-Hydroxyphenylacetyl-CoA

119910. R121716
   Methylmalonate + Malonamoyl-CoA <=> (S)-Methylmalonyl-CoA + Monoamide of dicarboxylate

119911. R122028
   Pentanoate + Malonamoyl-CoA <=> Pentanoyl-CoA + Monoamide of dicarboxylate

119912. R122115
   Citramalate + Malonamoyl-CoA <=> Citramalyl-CoA + Monoamide of dicarboxylate

119913. R122204
   3-Oxoadipate + Malonamoyl-CoA <=> 3-Oxoadipyl-CoA + Monoamide of dicarboxylate

119914. R122180
   3-Oxoadipate + Tetradecanoyl-CoA <=> 3-Oxoadipyl-CoA + Tetradecanoic acid

119915. R122181
   3-Oxoadipyl-CoA + 3-Methylbutanoic acid <=> 3-Oxoadipate + 3-Methylbutanoyl-CoA

119916. R122005
   Pentanoyl-CoA + 3-Methylbutanoic acid <=> Pentanoate + 3-Methylbutanoyl-CoA

119917. R122092
   Citramalyl-CoA + 3-Methylbutanoic acid <=> Citramalate + 3-Methylbutanoyl-CoA

119918. R122307
   Crotonoyl-CoA + 3-Methylbutanoic acid <=> 2-Butenoate + 3-Methylbutanoyl-CoA

119919. R122304
   Crotonoyl-CoA + Phenylacetic acid <=> Phenylacetyl-CoA + 2-Butenoate

119920. R122305
   Crotonoyl-CoA + 3-Oxo-3-phenylpropanoate <=> 2-Butenoate + Benzoyl acetyl-CoA

119921. R122306
   Crotonoyl-CoA + 2-Oxo-delta3-4,5,5-trimethylcyclopentenylacetate <=> 2-Butenoate + [(1R)-2,2,3-Trimethyl-5-oxocyclopent-3-enyl]acetyl-CoA

119922. R122308
   Crotonoyl-CoA + 3-(Methylthio)propanoate <=> 2-Butenoate + 3-(Methylthio)propanoyl-CoA

119923. R122309
   Crotonoyl-CoA + Docosanoic acid <=> 2-Butenoate + Docosanoyl-CoA

119924. R121401
   2,3-Dehydroacyl-CoA + Docosanoic acid <=> 2,3-Ene acid + Docosanoyl-CoA

119925. R121484
   2-Methylpropanoate + Docosanoyl-CoA <=> 2-Methylpropanoyl-CoA + Docosanoic acid

119926. R121468
   2-Methylpropanoate + L-erythro-3-Methylmalyl-CoA <=> 2-Methylpropanoyl-CoA + L-threo-3-Methylmalate

119927. R121295
   L-erythro-3-Methylmalyl-CoA + Phenylacetic acid <=> Phenylacetyl-CoA + L-threo-3-Methylmalate

119928. R121384
   2,3-Dehydroacyl-CoA + L-threo-3-Methylmalate <=> L-erythro-3-Methylmalyl-CoA + 2,3-Ene acid

119929. R121656
   4-Hydroxyphenylacetate + L-erythro-3-Methylmalyl-CoA <=> 4-Hydroxyphenylacetyl-CoA + L-threo-3-Methylmalate

119930. R121654
   4-Hydroxyphenylacetate + 3-Hydroxypropionyl-CoA <=> 3-Hydroxypropanoate + 4-Hydroxyphenylacetyl-CoA

119931. R121659
   4-Hydroxyphenylacetate + Benzoyl acetyl-CoA <=> 4-Hydroxyphenylacetyl-CoA + 3-Oxo-3-phenylpropanoate

119932. R121660
   4-Hydroxyphenylacetate + [(1R)-2,2,3-Trimethyl-5-oxocyclopent-3-enyl]acetyl-CoA <=> 4-Hydroxyphenylacetyl-CoA + 2-Oxo-delta3-4,5,5-trimethylcyclopentenylacetate

119933. R121662
   4-Hydroxyphenylacetate + Benzylsuccinyl-CoA <=> 4-Hydroxyphenylacetyl-CoA + Benzylsuccinate

119934. R121663
   4-Hydroxyphenylacetyl-CoA + Cyclohexane-1-carboxylate <=> 4-Hydroxyphenylacetate + Cyclohexane-1-carboxyl-CoA

119935. R121664
   4-Hydroxyphenylacetate + 4-Hydroxybutyryl-CoA <=> 4-Hydroxybutanoic acid + 4-Hydroxyphenylacetyl-CoA

119936. R121665
   4-Hydroxyphenylacetate + (3R)-3-Isopropenyl-6-oxoheptanoyl-CoA <=> 4-Hydroxyphenylacetyl-CoA + (3R)-3-Isopropenyl-6-oxoheptanoate

119937. R121666
   4-Hydroxyphenylacetate + trans-2-Methyl-5-isopropylhexa-2,5-dienoyl-CoA <=> 4-Hydroxyphenylacetyl-CoA + trans-2-Methyl-5-isopropylhexa-2,5-dienoic acid

119938. R121667
   4-Hydroxyphenylacetyl-CoA + 3-Isopropyl-3-butenoic acid <=> 4-Hydroxyphenylacetate + 3-Isopropylbut-3-enoyl-CoA

119939. R121668
   4-Hydroxyphenylacetate + 5-Hydroxyferuloyl-CoA <=> 4-Hydroxyphenylacetyl-CoA + 5-Hydroxyferulic acid methyl ester

119940. R125356
   4-Hydroxyphenylacetyl-CoA + Aluminum acetoacetate <=> 2 Acetoacetate + Acetoacetyl-CoA + 4-Hydroxyphenylacetate

119941. R123946
   Phytanoyl-CoA + Aluminum acetoacetate <=> 2 Acetoacetate + Acetoacetyl-CoA + Phytanate

119942. R123504
   Nonanoic acid + Phytanoyl-CoA <=> Phytanate + Nonanoyl-CoA

119943. R123538
   Phytanate + Phenylglyoxylyl-CoA <=> Phytanoyl-CoA + alpha-Oxo-benzeneacetic acid

119944. R123540
   Phytanate + (9Z,12Z,15Z)-Octadecatrienoyl-CoA <=> Phytanoyl-CoA + (9Z,12Z,15Z)-Octadecatrienoic acid

119945. R123542
   Phytanoyl-CoA + (5Z,8Z,11Z,14Z,17Z)-Icosapentaenoic acid <=> Phytanate + (5Z,8Z,11Z,14Z,17Z)-Icosapentaenoyl-CoA

119946. R123206
   Decanoic acid + (5Z,8Z,11Z,14Z,17Z)-Icosapentaenoyl-CoA <=> Decanoyl-CoA + (5Z,8Z,11Z,14Z,17Z)-Icosapentaenoic acid

119947. R123054
   4-Trimethylammoniobutanoate + Decanoyl-CoA <=> Decanoic acid + 4-Trimethylammoniobutanoyl-CoA

119948. R122974
   (R)-3-Hydroxybutanoate + Decanoyl-[acp] <=> Decanoic acid + (3R)-3-Hydroxybutanoyl-[acyl-carrier protein]

119949. R123129
   3-Hydroxy-2-methylpropanoate + Decanoyl-CoA <=> Decanoic acid + 3-Hydroxy-2-methylpropanoyl-CoA

119950. R123157
   (3R)-3-Hydroxyacyl-[acyl-carrier protein] + Decanoic acid <=> 3-Hydroxymonocarboxylic acid + Decanoyl-[acp]

119951. R121571
   (3S)-3-Hydroxyacyl-CoA + (-)-Jasmonic acid <=> 3-Hydroxymonocarboxylic acid + (+)-7-Isojasmonic acid CoA

119952. R121135
   Oleoyl-CoA + (-)-Jasmonic acid <=> (9Z)-Octadecenoic acid + (+)-7-Isojasmonic acid CoA

119953. R121229
   Cinnamoyl-CoA + (-)-Jasmonic acid <=> trans-Cinnamate + (+)-7-Isojasmonic acid CoA

119954. R121315
   Phenylacetic acid + (+)-7-Isojasmonic acid CoA <=> Phenylacetyl-CoA + (-)-Jasmonic acid

119955. R121307
   Phenylacetic acid + Benzoyl acetyl-CoA <=> Phenylacetyl-CoA + 3-Oxo-3-phenylpropanoate

119956. R119397
   (S)-Lactate + Benzoyl acetyl-CoA <=> Lactoyl-CoA + 3-Oxo-3-phenylpropanoate

119957. R119712
   p-Coumaroyl-CoA + 3-Oxo-3-phenylpropanoate <=> 4-Coumarate + Benzoyl acetyl-CoA

119958. R120756
   Sinapoyl-CoA + 3-Oxo-3-phenylpropanoate <=> Sinapate + Benzoyl acetyl-CoA

119959. R120757
   Sinapoyl-CoA + 2-Oxo-delta3-4,5,5-trimethylcyclopentenylacetate <=> Sinapate + [(1R)-2,2,3-Trimethyl-5-oxocyclopent-3-enyl]acetyl-CoA

119960. R120765
   Sinapoyl-CoA + Benzylsuccinate <=> Sinapate + Benzylsuccinyl-CoA

119961. R120766
   Sinapoyl-CoA + Cyclohexane-1-carboxylate <=> Sinapate + Cyclohexane-1-carboxyl-CoA

119962. R120767
   Sinapoyl-CoA + 3-Isopropyl-3-butenoic acid <=> Sinapate + 3-Isopropylbut-3-enoyl-CoA

119963. R120770
   Sinapoyl-CoA + (3R)-3-Isopropenyl-6-oxoheptanoate <=> Sinapate + (3R)-3-Isopropenyl-6-oxoheptanoyl-CoA

119964. R126768
   D-Glucose + Sinapate <=> H2O + 1-O-Sinapoyl-beta-D-glucose

119965. R126903
   H2O + 1,2-Bis-O-sinapoyl-beta-D-glucoside <=> Sinapate + 1-O-Sinapoyl-beta-D-glucose

119966. R126823
   H2O + Sinapoyltartronate <=> Sinapate + Hydroxymalonate

119967. R121793
   trans-2,3-Dehydroacyl-[acyl-carrier protein] + Hydroxymalonate <=> 2,3-Ene acid + Hydroxymalonyl-[acp]

119968. R122497
   L-2-Aminoadipate + Hydroxymalonyl-[acp] <=> Hydroxymalonate + alpha-Aminoadipoyl-S-acyl enzyme

119969. R122926
   (R)-3-Hydroxybutanoate + Hydroxymalonyl-[acp] <=> Hydroxymalonate + (3R)-3-Hydroxybutanoyl-[acyl-carrier protein]

119970. R123161
   (3R)-3-Hydroxyacyl-[acyl-carrier protein] + Hydroxymalonate <=> 3-Hydroxymonocarboxylic acid + Hydroxymalonyl-[acp]

119971. R123177
   Octadecanoic acid + Hydroxymalonyl-[acp] <=> Hydroxymalonate + Octadecanoyl-[acyl-carrier protein]

119972. R123231
   Decanoic acid + Hydroxymalonyl-[acp] <=> Hydroxymalonate + Decanoyl-[acp]

119973. R123322
   Hexanoic acid + Hydroxymalonyl-[acp] <=> Hydroxymalonate + Hexanoyl-[acp]

119974. R123979
   3-Oxohexanoic acid + Hydroxymalonyl-[acp] <=> Hydroxymalonate + 3-Oxohexanoyl-[acp]

119975. R124105
   Hydroxymalonate + alpha-Linolenoyl-ACP <=> (9Z,12Z,15Z)-Octadecatrienoic acid + Hydroxymalonyl-[acp]

119976. R124106
   Hydroxymalonate + Hexadecenoyl-[acyl-carrier protein] <=> (9Z)-Hexadecenoic acid + Hydroxymalonyl-[acp]

119977. R124110
   Hydroxymalonate + Pimeloyl-[acyl-carrier protein] <=> Pimelate + Hydroxymalonyl-[acp]

119978. R124111
   Hydroxymalonate + But-2-enoyl-[acyl-carrier protein] <=> 2-Butenoate + Hydroxymalonyl-[acp]

119979. R122311
   Crotonoyl-CoA + Tetracosanoic acid <=> 2-Butenoate + Tetracosanoyl-CoA

119980. R121740
   Methylmalonate + Tetracosanoyl-CoA <=> (S)-Methylmalonyl-CoA + Tetracosanoic acid

119981. R121971
   Pentanoate + Tetracosanoyl-CoA <=> Pentanoyl-CoA + Tetracosanoic acid

119982. R122059
   Citramalate + Tetracosanoyl-CoA <=> Citramalyl-CoA + Tetracosanoic acid

119983. R122396
   Propenoyl-CoA + Tetracosanoic acid <=> Acrylic acid + Tetracosanoyl-CoA

119984. R122530
   4-Hydroxybutanoic acid + Tetracosanoyl-CoA <=> Tetracosanoic acid + 4-Hydroxybutyryl-CoA

119985. R122612
   3-Hydroxypropionyl-CoA + Tetracosanoic acid <=> 3-Hydroxypropanoate + Tetracosanoyl-CoA

119986. R122737
   Tetracosanoyl-CoA + 2-Methylbutyrate <=> 2-Methylbutanoyl-CoA + Tetracosanoic acid

119987. R122807
   Pimelate + Tetracosanoyl-CoA <=> 6-Carboxyhexanoyl-CoA + Tetracosanoic acid

119988. R122834
   (R)-2-Hydroxyglutarate + Tetracosanoyl-CoA <=> 2-Hydroxyglutaryl-CoA + Tetracosanoic acid

119989. R122183
   3-Oxoadipate + 2-Hydroxyglutaryl-CoA <=> (R)-2-Hydroxyglutarate + 3-Oxoadipyl-CoA

119990. R122182
   3-Oxoadipate + gamma-Linolenoyl-CoA <=> 3-Oxoadipyl-CoA + (6Z,9Z,12Z)-Octadecatrienoic acid

119991. R122186
   3-Oxoadipate + 2-Methylbut-2-enoyl-CoA <=> 3-Oxoadipyl-CoA + Tiglic acid

119992. R122187
   3-Oxoadipate + 4-Acetamidobutanoyl-CoA <=> 3-Oxoadipyl-CoA + 4-Acetamidobutanoate

119993. R122188
   3-Oxoadipate + 8,11,14-Eicosatrienoyl-CoA <=> 3-Oxoadipyl-CoA + (8Z,11Z,14Z)-Icosatrienoic acid

119994. R122191
   3-Oxoadipate + 3alpha,7alpha,12alpha-Trihydroxy-5beta-cholestanoyl-CoA <=> 3-Oxoadipyl-CoA + 3alpha,7alpha,12alpha-Trihydroxy-5beta-cholestanoate

119995. R122192
   3-Oxoadipate + (2S)-2-Methylacyl-CoA <=> 3-Oxoadipyl-CoA + 2-Arylpropionate

119996. R122193
   3-Oxoadipate + 3-Oxododecanoyl-CoA <=> 3-Oxoadipyl-CoA + 3-Oxododecanoic acid

119997. R122194
   3-Oxoadipate + 3-Oxodecanoyl-CoA <=> 3-Oxoadipyl-CoA + 3-Oxodecanoate

119998. R121780
   trans-2,3-Dehydroacyl-[acyl-carrier protein] + 3-Oxodecanoate <=> 3-Oxodecanoyl-[acp] + 2,3-Ene acid

119999. R122234
   Aminomalonate + 3-Oxodecanoyl-[acp] <=> Aminomalonyl-[acp] + 3-Oxodecanoate

120000. R122233
   Aminomalonate + Octanoyl-[acp] <=> Octanoic acid + Aminomalonyl-[acp]

120001. R122237
   Aminomalonate + Tetradecanoyl-[acp] <=> Tetradecanoic acid + Aminomalonyl-[acp]

120002. R126478
   Aluminum acetoacetate + Aminomalonyl-[acp] <=> 2 Acetoacetate + Aminomalonate + Acetoacetyl-[acp]

120003. R124100
   3-Oxoadipyl-CoA + Aluminum acetoacetate <=> 2 Acetoacetate + Acetoacetyl-CoA + 3-Oxoadipate

120004. R124119
   beta-Alanyl-CoA + Aluminum acetoacetate <=> beta-Alanine + 2 Acetoacetate + Acetoacetyl-CoA

120005. R124206
   Glutaconyl-1-CoA + Aluminum acetoacetate <=> 2 Acetoacetate + Acetoacetyl-CoA + (E)-Glutaconate

120006. R124322
   Phenoxyacetyl-CoA + Aluminum acetoacetate <=> 2 Acetoacetate + Acetoacetyl-CoA + Phenoxyacetate

120007. R124335
   Tetradecanoyl-CoA + Aluminum acetoacetate <=> 2 Acetoacetate + Acetoacetyl-CoA + Tetradecanoic acid

120008. R124558
   3-Methylbutanoyl-CoA + Aluminum acetoacetate <=> 2 Acetoacetate + Acetoacetyl-CoA + 3-Methylbutanoic acid

120009. R124717
   gamma-Linolenoyl-CoA + Aluminum acetoacetate <=> 2 Acetoacetate + Acetoacetyl-CoA + (6Z,9Z,12Z)-Octadecatrienoic acid

120010. R124754
   2-Hydroxyglutaryl-CoA + Aluminum acetoacetate <=> 2 Acetoacetate + Acetoacetyl-CoA + (R)-2-Hydroxyglutarate

120011. R124757
   2-Succinylbenzoyl-CoA + Aluminum acetoacetate <=> 2 Acetoacetate + Acetoacetyl-CoA + 2-Succinylbenzoate

120012. R124760
   5-Hydroxypentanoyl-CoA + Aluminum acetoacetate <=> 2 Acetoacetate + Acetoacetyl-CoA + 5-Hydroxypentanoate

120013. R124825
   2-Methylbut-2-enoyl-CoA + Aluminum acetoacetate <=> 2 Acetoacetate + Acetoacetyl-CoA + Tiglic acid

120014. R124870
   4-Acetamidobutanoyl-CoA + Aluminum acetoacetate <=> 2 Acetoacetate + Acetoacetyl-CoA + 4-Acetamidobutanoate

120015. R124873
   8,11,14-Eicosatrienoyl-CoA + Aluminum acetoacetate <=> 2 Acetoacetate + Acetoacetyl-CoA + (8Z,11Z,14Z)-Icosatrienoic acid

120016. R124896
   3-Hydroxy-2-methylpropanoyl-CoA + Aluminum acetoacetate <=> 2 Acetoacetate + Acetoacetyl-CoA + 3-Hydroxy-2-methylpropanoate

120017. R123081
   3-Hydroxy-2-methylpropanoate + (R)-Phenyllactyl-CoA <=> 3-Hydroxy-2-methylpropanoyl-CoA + Phenyllactate

120018. R123084
   3-Hydroxy-2-methylpropanoate + OPC8-CoA <=> 3-Hydroxy-2-methylpropanoyl-CoA + 8-[(1R,2R)-3-Oxo-2-{(Z)-pent-2-enyl}cyclopentyl]octanoate

120019. R123085
   3-Hydroxy-2-methylpropanoate + (+)-7-Isojasmonic acid CoA <=> 3-Hydroxy-2-methylpropanoyl-CoA + (-)-Jasmonic acid

120020. R123087
   3-Hydroxy-2-methylpropanoate + Docosanoyl-CoA <=> 3-Hydroxy-2-methylpropanoyl-CoA + Docosanoic acid

120021. R123088
   3-Hydroxy-2-methylpropanoate + Tetracosanoyl-CoA <=> 3-Hydroxy-2-methylpropanoyl-CoA + Tetracosanoic acid

120022. R123090
   3-Hydroxy-2-methylpropanoyl-CoA + Erucic acid <=> 3-Hydroxy-2-methylpropanoate + Docosenoyl-CoA

120023. R123091
   3-Hydroxy-2-methylpropanoyl-CoA + (15Z)-Tetracosenoic acid <=> 3-Hydroxy-2-methylpropanoate + Tetracosenoyl-CoA

120024. R123093
   3-Hydroxy-2-methylpropanoate + beta-Phenylalanoyl-CoA <=> 3-Hydroxy-2-methylpropanoyl-CoA + L-beta-Phenylalanine

120025. R123017
   4-Trimethylammoniobutanoate + beta-Phenylalanoyl-CoA <=> L-beta-Phenylalanine + 4-Trimethylammoniobutanoyl-CoA

120026. R123225
   Decanoic acid + beta-Phenylalanoyl-CoA <=> Decanoyl-CoA + L-beta-Phenylalanine

120027. R123316
   Hexanoic acid + beta-Phenylalanoyl-CoA <=> Hexanoyl-CoA + L-beta-Phenylalanine

120028. R123404
   Linoleoyl-CoA + L-beta-Phenylalanine <=> Linoleate + beta-Phenylalanoyl-CoA

120029. R123387
   Linoleoyl-CoA + (4Z,7Z,10Z,13Z,16Z,19Z)-Docosahexaenoic acid <=> Linoleate + (4Z,7Z,10Z,13Z,16Z,19Z)-Docosahexaenoyl-CoA

120030. R123208
   Decanoic acid + (4Z,7Z,10Z,13Z,16Z,19Z)-Docosahexaenoyl-CoA <=> Decanoyl-CoA + (4Z,7Z,10Z,13Z,16Z,19Z)-Docosahexaenoic acid

120031. R123204
   Decanoic acid + (9Z,12Z,15Z)-Octadecatrienoyl-CoA <=> Decanoyl-CoA + (9Z,12Z,15Z)-Octadecatrienoic acid

120032. R123212
   Decanoic acid + (R)-Phenyllactyl-CoA <=> Decanoyl-CoA + Phenyllactate

120033. R123215
   Decanoic acid + OPC8-CoA <=> 8-[(1R,2R)-3-Oxo-2-{(Z)-pent-2-enyl}cyclopentyl]octanoate + Decanoyl-CoA

120034. R123306
   Hexanoic acid + OPC8-CoA <=> 8-[(1R,2R)-3-Oxo-2-{(Z)-pent-2-enyl}cyclopentyl]octanoate + Hexanoyl-CoA

120035. R123394
   Linoleoyl-CoA + 8-[(1R,2R)-3-Oxo-2-{(Z)-pent-2-enyl}cyclopentyl]octanoate <=> Linoleate + OPC8-CoA

120036. R123480
   Nonanoic acid + OPC8-CoA <=> Nonanoyl-CoA + 8-[(1R,2R)-3-Oxo-2-{(Z)-pent-2-enyl}cyclopentyl]octanoate

120037. R123471
   Nonanoic acid + (5Z,8Z,11Z,14Z,17Z)-Icosapentaenoyl-CoA <=> Nonanoyl-CoA + (5Z,8Z,11Z,14Z,17Z)-Icosapentaenoic acid

120038. R123473
   Nonanoic acid + (4Z,7Z,10Z,13Z,16Z,19Z)-Docosahexaenoyl-CoA <=> Nonanoyl-CoA + (4Z,7Z,10Z,13Z,16Z,19Z)-Docosahexaenoic acid

120039. R123477
   Nonanoic acid + (R)-Phenyllactyl-CoA <=> Nonanoyl-CoA + Phenyllactate

120040. R123481
   Nonanoic acid + (+)-7-Isojasmonic acid CoA <=> Nonanoyl-CoA + (-)-Jasmonic acid

120041. R123483
   Nonanoic acid + Docosanoyl-CoA <=> Nonanoyl-CoA + Docosanoic acid

120042. R123484
   Nonanoic acid + Tetracosanoyl-CoA <=> Nonanoyl-CoA + Tetracosanoic acid

120043. R123485
   Nonanoyl-CoA + Icosenoic acid <=> Nonanoic acid + Icosenoyl-CoA

120044. R123221
   Decanoyl-CoA + Icosenoic acid <=> Decanoic acid + Icosenoyl-CoA

120045. R123312
   Hexanoyl-CoA + Icosenoic acid <=> Hexanoic acid + Icosenoyl-CoA

120046. R123400
   Linoleoyl-CoA + Icosenoic acid <=> Linoleate + Icosenoyl-CoA

120047. R123556
   Phytanoyl-CoA + Icosenoic acid <=> Phytanate + Icosenoyl-CoA

120048. R123631
   Lauroyl-CoA + Icosenoic acid <=> Dodecanoic acid + Icosenoyl-CoA

120049. R123694
   Geranoyl-CoA + Icosenoic acid <=> Geranic acid + Icosenoyl-CoA

120050. R123696
   Geranoyl-CoA + 13,16-Docosadienoic acid <=> Geranic acid + (13Z,16Z)-Docosadi-13,16-enoyl-CoA

120051. R123698
   Geranoyl-CoA + 2-Methylbutyrate <=> 2-Methylbutanoyl-CoA + Geranic acid

120052. R123699
   Geranoyl-CoA + 3-[(3aS,4S,7aS)-7a-Methyl-1,5-dioxo-octahydro-1H-inden-4-yl]propanoate <=> Geranic acid + 3-[(3aS,4S,7aS)-7a-Methyl-1,5-dioxo-octahydro-1H-inden-4-yl]propanoyl-CoA

120053. R123700
   Geranoyl-CoA + L-beta-Phenylalanine <=> Geranic acid + beta-Phenylalanoyl-CoA

120054. R123701
   Geranoyl-CoA + 3-Oxodecanoate <=> 3-Oxodecanoyl-CoA + Geranic acid

120055. R123702
   Geranoyl-CoA + 3-Hydroxyoctanoate <=> (S)-3-Hydroxyoctanoyl-CoA + Geranic acid

120056. R123703
   Geranoyl-CoA + 3-Hydroxyisovalerate <=> 3-Hydroxyisovaleryl-CoA + Geranic acid

120057. R123704
   Geranoyl-CoA + (25S)-3-Oxocholest-4-en-26-oate <=> Geranic acid + (25S)-3-Oxocholest-4-en-26-oyl-CoA